SRR9220660.asm1 (Gibbons-Lab/2021_microbiome_course_data): Energy Metabolism
Organism: an organism or community that the file does not name
7 reactions and 15 genes.
The model file names no subsystems; reactions are grouped by the subsystem or pathway that their identifiers have in BiGG, VMH, KEGG or MetaCyc, so a group may be only a fragment of its pathway.

reaction | equation | compartment | EC | gene rule | PMID
CYOO2pp: Cytochrome-c oxidase (2 protons translocated) periplasm | 2 Ferrocytochrome C [cytosol] + 4 H+ [cytosol] + 0.5 O2 [cytosol] -> 2 Ferricytochrome c [cytosol] + H2O [cytosol] + 2 H+ [periplasm] | several | 1.9.3.1 | k141_391_81 and k141_391_82 | -
CYTBCYTC: Cytochrome b Cytochrome c electron transfer | Ferricytochrome c + Ferrocytochrome c C42H53FeN8O6S2 <-> Ferricytochrome b + Ferrocytochrome C | cytosol | - | k141_970_9 | -
CYTBMQOR2pp: Cytochrome b Menaquinone oxidoreductase | 2 Ferricytochrome b [cytosol] + Menaquinol 8 [cytosol] -> 2 Ferrocytochrome c C42H53FeN8O6S2 [cytosol] + 2 H+ [periplasm] + Menaquinone 8 [cytosol] | several | - | k141_703_59 | -
FADMQOR: Menaquinone:FAD oxidoreductase | FADH2 + Menaquinone 8 -> FAD + Menaquinol 8 | cytosol | - | k141_703_87 or k141_703_88 or k141_761_193 | -
CYTMQOR3pp: Menaquinone cytochrome oxidoreductase (periplasmic) 3 proton translocated / 2e- | 2 Ferricytochrome c [cytosol] + H+ [cytosol] + Menaquinol 8 [cytosol] -> 2 Ferrocytochrome C [cytosol] + 3 H+ [periplasm] + Menaquinone 8 [cytosol] | several | - | k141_777_26 | -
FDH5r2pp: Formate Dehydrogenase (menaquinone-8) (periplasm) 2 protons | Formate [periplasm] + 3 H+ [cytosol] + Menaquinone 8 [cytosol] -> CO2 [periplasm] + 2 H+ [periplasm] + Menaquinol 8 [cytosol] | several | 1.2.2.1 | k141_545_12 and k141_545_13 | -
HYD2: Hydrogenase (menaquinone8: 2 protons) | Hydrogen [cytosol] + 2 H+ [cytosol] + Menaquinone 8 [cytosol] -> 2 H+ [extracellular space] + Menaquinol 8 [cytosol] | several | - | k141_152_96 and k141_301_68 and k141_463_270 and k141_463_271 and k141_463_288 | -

Genes: k141_391_81, k141_391_82, k141_970_9, k141_703_59, k141_777_26, k141_703_87, k141_703_88, k141_761_193, k141_545_12, k141_545_13, k141_152_96, k141_301_68, k141_463_270, k141_463_271, k141_463_288